Pathway: Nucleotide metabolism - Chthonomonas calidirosea
KEGG pathway ccz01232
Organism: Chthonomonas calidirosea (Prokaryotes > Bacteria > Armatimonadota > Chthonomonas)
Genes are placed on KEGG's reference pathway by orthology. The organism may not use every step.
Class: Pathway map

Guanine ribonucleotide biosynthesis, IMP => GDP,GTP (module M00050, complete in this genome)
1. IMP => Xanthosine 5'-phosphate. IMP + NAD+ + H2O <=> Xanthosine 5'-phosphate + NADH + H+ (R01130, EC 1.1.1.205). Catalysed by IMP dehydrogenase: CCALI_02239.
2. Xanthosine 5'-phosphate => GMP. ATP + Xanthosine 5'-phosphate + Ammonia <=> AMP + Diphosphate + GMP (R01230, EC 6.3.5.2). Catalysed by GMP synthase (glutamine-hydrolysing): CCALI_00432, CCALI_02368. Alternatively: ATP + Xanthosine 5'-phosphate + L-Glutamine + H2O <=> AMP + Diphosphate + GMP + L-Glutamate (R01231, EC 6.3.5.2). Catalysed by GMP synthase (glutamine-hydrolysing): CCALI_00432, CCALI_02368.
3. GMP <=> GDP. ATP + GMP <=> ADP + GDP (R00332, EC 2.7.4.8). Catalysed by guanylate kinase: CCALI_01793.
4. GDP <=> GTP. ATP + GDP <=> ADP + GTP (R00330, EC 2.7.4.6). Catalysed by nucleoside-diphosphate kinase: CCALI_01204.

Pyrimidine ribonucleotide biosynthesis, UMP => UDP/UTP,CDP/CTP (module M00052, complete in this genome)
1. UMP <=> UDP. ATP + UMP <=> ADP + UDP (R00158, EC 2.7.4.22). Catalysed by uridylate kinase: CCALI_01531.
2. UDP <=> UTP. ATP + UDP <=> ADP + UTP (R00156, EC 2.7.4.6). Catalysed by nucleoside-diphosphate kinase: CCALI_01204.
3. UTP => CTP. ATP + UTP + Ammonia <=> ADP + Orthophosphate + CTP (R00571, EC 6.3.4.2). Catalysed by CTP synthase: CCALI_02004. Alternatively: ATP + UTP + L-Glutamine + H2O <=> ADP + Orthophosphate + CTP + L-Glutamate (R00573, EC 6.3.4.2). Catalysed by CTP synthase: CCALI_02004.
4. CTP <=> CDP. ATP + CDP <=> ADP + CTP (R00570, EC 2.7.4.6). Catalysed by nucleoside-diphosphate kinase: CCALI_01204.

Adenine ribonucleotide biosynthesis, IMP => ADP,ATP (module M00049, complete in this genome)
1. IMP => N6-(1,2-Dicarboxyethyl)-AMP. GTP + IMP + L-Aspartate <=> GDP + Orthophosphate + N6-(1,2-Dicarboxyethyl)-AMP (R01135, EC 6.3.4.4). Catalysed by adenylosuccinate synthase: CCALI_01083.
2. N6-(1,2-Dicarboxyethyl)-AMP => AMP. N6-(1,2-Dicarboxyethyl)-AMP <=> Fumarate + AMP (R01083, EC 4.3.2.2). Catalysed by adenylosuccinate lyase: CCALI_02913.
3. AMP <=> ADP. ATP + AMP <=> 2 ADP (R00127, EC 2.7.4.3). Catalysed by adenylate kinase: CCALI_02884.
4. ADP <=> ATP. ATP + NDP <=> ADP + Nucleoside triphosphate (R00331, EC 2.7.4.6). Catalysed by nucleoside-diphosphate kinase: CCALI_01204.

Deoxyribonucleotide biosynthesis, ADP/GDP/CDP/UDP => dATP/dGTP/dCTP/dUTP (module M00053, partly present)
1. ADP => dADP. dADP + Thioredoxin disulfide + H2O <=> Thioredoxin + ADP (R02017, EC 1.17.4.1). Catalysed by ribonucleoside-diphosphate reductase alpha chain: CCALI_02898.
2. dADP <=> dATP. ATP + dADP <=> ADP + dATP (R01137, EC 2.7.4.6). Catalysed by nucleoside-diphosphate kinase: CCALI_01204.
3. New starting compound: GDP => dGDP. dGDP + Thioredoxin disulfide + H2O <=> GDP + Thioredoxin (R02019, EC 1.17.4.1). Catalysed by ribonucleoside-diphosphate reductase alpha chain: CCALI_02898.
4. dGDP <=> dGTP. ATP + dGDP <=> ADP + dGTP (R01857, EC 2.7.4.6). Catalysed by nucleoside-diphosphate kinase: CCALI_01204.
5. New starting compound: CDP => dCDP. dCDP + Thioredoxin disulfide + H2O <=> Thioredoxin + CDP (R02024, EC 1.17.4.1). Catalysed by ribonucleoside-diphosphate reductase alpha chain: CCALI_02898.
6. dCDP <=> dCTP. ATP + dCDP <=> ADP + dCTP (R02326, EC 2.7.4.6). Catalysed by nucleoside-diphosphate kinase: CCALI_01204.
7. New starting compound: UDP <=> dUDP. dUDP + Thioredoxin disulfide + H2O <=> Thioredoxin + UDP (R02018, EC 1.17.4.1). Catalysed by ribonucleoside-diphosphate reductase alpha chain: CCALI_02898.
8. dUDP <=> dUTP. ATP + dUDP <=> ADP + dUTP (R02331, EC 2.7.4.6). Catalysed by nucleoside-diphosphate kinase: CCALI_01204.

Pyrimidine deoxyribonucleotide biosynthesis, UDP => dTTP (module M00938, partly present)
1. UDP <=> dUDP. Reaction R02018 (CCALI_02898), as in step 7 of module M00053.
2. dUDP <=> dUTP. Reaction R02331 (CCALI_01204), as in step 8 of module M00053.
3. dUTP => dUMP. dUTP + H2O <=> dUMP + Diphosphate (R02100, EC 3.6.1.23). Catalysed by dUTP diphosphatase: CCALI_01604.
4. dUMP => dTMP. 5,10-Methylenetetrahydrofolate + dUMP + NADPH + H+ <=> Tetrahydrofolate + dTMP + NADP+ (R06613, EC 2.1.1.148). Catalysed by thymidylate synthase (FAD): CCALI_02209.
5. dTMP => dTDP. ATP + dTMP <=> ADP + dTDP (R02094, EC 2.7.4.9). Catalysed by dTMP kinase: CCALI_02116.
6. dTDP <=> dTTP. ATP + dTDP <=> ADP + dTTP (R02093, EC 2.7.4.6). Catalysed by nucleoside-diphosphate kinase: CCALI_01204.

Further reactions
IMP => Inosine. IMP + H2O <=> Inosine + Orthophosphate (R01126, EC 3.1.3.5). Catalysed by 5'/3'-nucleotidase: CCALI_02544.
AMP => Adenosine. AMP + H2O <=> Adenosine + Orthophosphate (R00183, EC 3.1.3.5). Catalysed by 5'/3'-nucleotidase: CCALI_02544.
Adenosine => Inosine. Adenosine + H2O <=> Inosine + Ammonia (R01560, EC 3.5.4.4). Catalysed by adenosine deaminase: CCALI_01070.
GMP => Guanosine. GMP + H2O <=> Guanosine + Orthophosphate (R01227, EC 3.1.3.5). Catalysed by 5'/3'-nucleotidase: CCALI_02544.
Adenine <=> AMP. AMP + Diphosphate <=> Adenine + 5-Phospho-alpha-D-ribose 1-diphosphate (R00190, EC 2.4.2.7). Catalysed by adenine phosphoribosyltransferase: CCALI_00674.
Hypoxanthine => IMP. IMP + Diphosphate <=> Hypoxanthine + 5-Phospho-alpha-D-ribose 1-diphosphate (R01132, EC 2.4.2.8). Catalysed by hypoxanthine phosphoribosyltransferase: CCALI_00431.
dGTP => Deoxyguanosine. dGTP + H2O <=> Deoxyguanosine + Triphosphate (R01856, EC 3.1.5.1). Catalysed by dGTPase: CCALI_00493.
dGMP => Deoxyguanosine. dGMP + H2O <=> Deoxyguanosine + Orthophosphate (R01968, EC 3.1.3.5). Catalysed by 5'/3'-nucleotidase: CCALI_02544.
Guanine => GMP. GMP + Diphosphate <=> Guanine + 5-Phospho-alpha-D-ribose 1-diphosphate (R01229, EC 2.4.2.8). Catalysed by hypoxanthine phosphoribosyltransferase: CCALI_00431.
dGMP <=> dGDP. ATP + dGMP <=> ADP + dGDP (R02090, EC 2.7.4.8). Catalysed by guanylate kinase: CCALI_01793.
Uracil => UMP. UMP + Diphosphate <=> Uracil + 5-Phospho-alpha-D-ribose 1-diphosphate (R00966, EC 2.4.2.9). Catalysed by uracil phosphoribosyltransferase: CCALI_02616; pyrimidine operon attenuation protein / uracil phosphoribosyltransferase: CCALI_00118.
UMP => Uridine. UMP + H2O <=> Uridine + Orthophosphate (R00963, EC 3.1.3.5). Catalysed by 5'/3'-nucleotidase: CCALI_02544.
Uridine => UMP. ATP + Uridine <=> ADP + UMP (R00964, EC 2.7.1.48). Catalysed by uridine kinase: CCALI_00065.
Uridine => UMP. GTP + Uridine <=> GDP + UMP (R00968, EC 2.7.1.48). Catalysed by uridine kinase: CCALI_00065.
Uridine <=> Uracil. Uridine + Orthophosphate <=> Uracil + alpha-D-Ribose 1-phosphate (R01876, EC 2.4.2.2). Catalysed by pyrimidine-nucleoside phosphorylase: CCALI_00823.
CMP => Cytidine. CMP + H2O <=> Cytidine + Orthophosphate (R00511, EC 3.1.3.5). Catalysed by 5'/3'-nucleotidase: CCALI_02544.
Cytidine => CMP. ATP + Cytidine <=> ADP + CMP (R00513, EC 2.7.1.48). Catalysed by uridine kinase: CCALI_00065.
CMP <=> CDP. ATP + CMP <=> ADP + CDP (R00512, EC 2.7.4.25). Catalysed by CMP/dCMP kinase: CCALI_02614.
Cytidine => CMP. GTP + Cytidine <=> GDP + CMP (R00517, EC 2.7.1.48). Catalysed by uridine kinase: CCALI_00065.
Cytidine => Uridine. Cytidine + H2O <=> Uridine + Ammonia (R01878, EC 3.5.4.5). Catalysed by cytidine deaminase: CCALI_01919.
Cytidine <=> Cytosine. Cytidine + Orthophosphate <=> Cytosine + alpha-D-Ribose 1-phosphate (R02296, EC 2.4.2.2). Catalysed by pyrimidine-nucleoside phosphorylase: CCALI_00823.
dUMP => dUDP. ATP + dUMP <=> ADP + dUDP (R02098, EC 2.7.4.9). Catalysed by dTMP kinase: CCALI_02116.
dUMP => Deoxyuridine. dUMP + H2O <=> Deoxyuridine + Orthophosphate (R02102, EC 3.1.3.5). Catalysed by 5'/3'-nucleotidase: CCALI_02544.
Deoxyuridine => dUMP. ATP + Deoxyuridine <=> ADP + dUMP (R02099, EC 2.7.1.21). Catalysed by thymidine kinase: CCALI_01160.
dCMP => Deoxycytidine. dCMP + H2O <=> Deoxycytidine + Orthophosphate (R01664, EC 3.1.3.5). Catalysed by 5'/3'-nucleotidase: CCALI_02544.
dCMP <=> dCDP. ATP + dCMP <=> ADP + dCDP (R01665, EC 2.7.4.25). Catalysed by CMP/dCMP kinase: CCALI_02614.
Deoxycytidine => Deoxyuridine. Deoxycytidine + H2O <=> Deoxyuridine + Ammonia (R02485, EC 3.5.4.5). Catalysed by cytidine deaminase: CCALI_01919.
dCTP => dUTP. dCTP + H2O <=> dUTP + Ammonia (R02325, EC 3.5.4.13). Catalysed by dCTP deaminase: CCALI_00636.
dTMP => Thymidine. dTMP + H2O <=> Thymidine + Orthophosphate (R01569, EC 3.1.3.5). Catalysed by 5'/3'-nucleotidase: CCALI_02544.
Thymidine => dTMP. ATP + Thymidine <=> ADP + dTMP (R01567, EC 2.7.1.21). Catalysed by thymidine kinase: CCALI_01160.
Thymidine <=> Thymine. Thymidine + Orthophosphate <=> Thymine + 2-Deoxy-D-ribose 1-phosphate (R01570, EC 2.4.2.2). Catalysed by pyrimidine-nucleoside phosphorylase: CCALI_00823.
dTTP => dTMP. dTTP + H2O <=> dTMP + Diphosphate (R11323, EC 3.6.1.-). Catalysed by nucleoside triphosphate pyrophosphatase: CCALI_01786.
Xanthine => Xanthosine 5'-phosphate. Xanthosine 5'-phosphate + Diphosphate <=> Xanthine + 5-Phospho-alpha-D-ribose 1-diphosphate (R02142, EC 2.4.2.8). Catalysed by hypoxanthine phosphoribosyltransferase: CCALI_00431.
Xanthosine 5'-phosphate => Xanthosine. Xanthosine 5'-phosphate + H2O <=> Xanthosine + Orthophosphate (R02719, EC 3.1.3.5). Catalysed by 5'/3'-nucleotidase: CCALI_02544.
UTP => UMP. UTP + H2O <=> UMP + Diphosphate (R00662, EC 3.6.1.-). Catalysed by nucleoside triphosphate pyrophosphatase: CCALI_01786.
CTP => CMP. CTP + H2O <=> CMP + Diphosphate (R00515, EC 3.6.1.-). Catalysed by nucleoside triphosphate pyrophosphatase: CCALI_01786.
XTP => Xanthosine 5'-phosphate. XTP + H2O <=> Xanthosine 5'-phosphate + Diphosphate (R02720, EC 3.6.1.66). Catalysed by XTP/dITP diphosphohydrolase: CCALI_00385.
dIDP <=> dITP. ATP + dIDP <=> ADP + dITP (R03530, EC 2.7.4.6). Catalysed by nucleoside-diphosphate kinase: CCALI_01204.
dITP => 2'-Deoxyinosine 5'-phosphate. dITP + H2O <=> 2'-Deoxyinosine 5'-phosphate + Diphosphate (R03531, EC 3.6.1.66). Catalysed by XTP/dITP diphosphohydrolase: CCALI_00385.
2'-Deoxyinosine 5'-phosphate => Deoxyinosine. 2'-Deoxyinosine 5'-phosphate + H2O <=> Deoxyinosine + Orthophosphate (R12958, EC 3.1.3.5). Catalysed by 5'/3'-nucleotidase: CCALI_02544.
IDP <=> ITP. ATP + IDP <=> ADP + ITP (R00722, EC 2.7.4.6). Catalysed by nucleoside-diphosphate kinase: CCALI_01204.
dAMP <=> dADP. ATP + dAMP <=> ADP + dADP (R01547, EC 2.7.4.3). Catalysed by adenylate kinase: CCALI_02884.
dAMP => Deoxyadenosine. dAMP + H2O <=> Deoxyadenosine + Orthophosphate (R02088, EC 3.1.3.5). Catalysed by 5'/3'-nucleotidase: CCALI_02544.
Deoxyadenosine => Deoxyinosine. Deoxyadenosine + H2O <=> Deoxyinosine + Ammonia (R02556, EC 3.5.4.4). Catalysed by adenosine deaminase: CCALI_01070.

Modules complete in this genome
Adenine ribonucleotide biosynthesis, IMP => ADP,ATP (M00049)
Guanine ribonucleotide biosynthesis, IMP => GDP,GTP (M00050)
Pyrimidine ribonucleotide biosynthesis, UMP => UDP/UTP,CDP/CTP (M00052)
